Model Exported from COBRA Toolbox (hongzhonglu/yeast_GEM_multi_omics_analysis): Pyrimidine metabolism
Organism: Saccharomyces cerevisiae S288C
35 reactions and 24 genes.

- 2 ATP + bicarbonate + H2O + L-glutamine → 2 ADP + carbamoyl phosphate + 2 H+ + L-glutamate + phosphate in the cytoplasm. carbamoyl-phosphate synthase (glutamine-hydrolysing), encoded by URA2 [YJL130C] and CPA2 [YJR109C] and CPA1 [YOR303W].
- carbamoyl phosphate + L-aspartate → H+ + N-carbamoyl-L-aspartate + phosphate in the cytoplasm. aspartate carbamoyltransferase, encoded by URA2 [YJL130C].
- (S)-dihydroorotate + H2O ⇌ H+ + N-carbamoyl-L-aspartate in the cytoplasm. dihydroorotase, encoded by URA4 [YLR420W].
- dCMP + H+ + H2O ⇌ ammonium + dUMP in the cytoplasm. dCMP deaminase, encoded by DCD1 [YHR144C].
- 5,10-methylenetetrahydrofolate + dUMP → dihydrofolic acid + dTMP in the cytoplasm. thymidylate synthase, encoded by CDC21 [YOR074C].
- dTMP + H2O → phosphate + thymidine in the cytoplasm. 5'-nucleotidase (dTMP), encoded by YGK1 [YGL101W] or YBR242W.
- ATP + thymidine → ADP + dTMP + H+ in the cytoplasm. thymidine kinase (ATP:thymidine), no gene assigned.
- ATP + dUMP → ADP + dUDP in the cytoplasm. uridylate kinase (dUMP), encoded by URA6 [YKL024C].
- dUMP + H2O → 2'-deoxyuridine + phosphate in the cytoplasm. 5'-nucleotidase (dUMP), no gene assigned.
- 2'-deoxyuridine + ATP → ADP + dUMP + H+ in the cytoplasm. deoxyuridine kinase (ATP:deoxyuridine), no gene assigned.
- (S)-dihydroorotate + fumarate → orotate + succinate in the cytoplasm. dihydoorotic acid dehydrogenase, encoded by URA1 [YKL216W].
- diphosphate + orotidine 5'-(dihydrogen phosphate) ⇌ orotate + PRPP in the cytoplasm. orotate phosphoribosyltransferase, encoded by URA5 [YML106W] or URA10 [YMR271C].
- PRPP + uracil → diphosphate + UMP in the cytoplasm. uracil phosphoribosyltransferase, encoded by FUR1 [YHR128W].
- ATP + UMP → ADP + UDP in the cytoplasm. UMP kinase, encoded by URA6 [YKL024C].
- ATP + UDP → ADP + UTP in the cytoplasm. nucleoside-diphosphate kinase (ATP:UDP), encoded by YNK1 [YKL067W].
- ammonium + ATP + UTP → ADP + CTP + 2 H+ + phosphate in the cytoplasm. CTP synthase (NH3), encoded by URA7 [YBL039C] or URA8 [YJR103W].
- CTP + H+ + TRX1 → dCTP + H2O + TRX1 disulphide in the cytoplasm. ribonucleoside-triphosphate reductase (CTP), encoded by TRX2 [YGR209C]. alternative MetaNetX ID MNXR137378 (PR #220) | model.S(601,742) curated (PR #222)
- H+ + UTP + TRX1 → dUTP + H2O + TRX1 disulphide in the cytoplasm. ribonucleoside-triphosphate reductase (UTP), encoded by TRX2 [YGR209C]. alternative MetaNetX ID MNXR137379 (PR #220) | model.S(601,744) curated (PR #222)
- dUTP + H2O → diphosphate + dUMP + H+ in the cytoplasm. dUTP diphosphatase, encoded by HAM1 [YJR069C] or DUT1 [YBR252W].
- H+ + orotidine 5'-(dihydrogen phosphate) → CO2 + UMP in the cytoplasm. orotidine-5'-phosphate decarboxylase, encoded by URA3 [YEL021W].
- CDP + H+ + TRX1 → dCDP + H2O + TRX1 disulphide in the cytoplasm. ribonucleotide reductase, encoded by RNR1 [YER070W] or RNR4 [YGR180C] or RNR3 [YIL066C] or RNR2 [YJL026W]. alternative MetaNetX ID MNXR137339 (PR #220) | model.S(607,748) curated (PR #222)
- ATP + UMP → ADP + UDP in the cytoplasm. UMP kinase, encoded by URA6 [YKL024C].
- ATP + dUMP → ADP + dUDP in the cytoplasm. uridylate kinase (dUMP), encoded by URA6 [YKL024C].
- dCMP + H2O → deoxycytidine + phosphate in the cytoplasm. 5'-nucleotidase (dCMP), encoded by YGK1 [YGL101W] or YBR242W.
- CMP + H2O → cytosine + ribose-5-phosphate in the cytoplasm. CMP nucleosidase, no gene assigned.
- ATP + CMP → ADP + CDP in the cytoplasm. cytidylate kinase (CMP), encoded by URA6 [YKL024C].
- ATP + CDP → ADP + CTP in the cytoplasm. nucleoside diphosphate kinase, encoded by YNK1 [YKL067W].
- CDP + H+ + TRX1 → dCDP + H2O + TRX1 disulphide in the cytoplasm. ribonucleotide reductase, encoded by RNR1 [YER070W] or RNR4 [YGR180C] or RNR3 [YIL066C] or RNR2 [YJL026W]. alternative MetaNetX ID MNXR137339 (PR #220) | model.S(601,747) curated (PR #222)
- ATP + dCMP ⇌ ADP + dCDP in the cytoplasm. cytidylate kinase (dCMP), encoded by URA6 [YKL024C].
- H2O + uridine 2'-phosphate → phosphate + uridine in the cytoplasm. alkaline phosphatase, no gene assigned.
- phosphate + uridine ⇌ alpha-D-ribose 1-phosphate(2-) + uracil in the cytoplasm. pyrimidine-nucleoside phosphorylase (uracil), no gene assigned.
- H2O + 3'-UMP → phosphate + uridine in the cytoplasm. Uridine 3'-monophosphate phosphohydrolase, no gene assigned.
- H2O + cytidine 2'-phosphate → cytidine + phosphate in the cytoplasm. alkaline phosphatase, no gene assigned.
- H2O + thymidine 3'-monophosphate → phosphate + thymidine in the cytoplasm. deoxynucleotide 3'-phosphatase, no gene assigned.
- H2O + thymidine 5'-monophosphate → phosphate + thymidine in the cytoplasm. nucleotide-specific phosphatase (thymidine 5'-monophosphate), no gene assigned. added after the Biolog update (PR #149); thymidine 5'-monophosphate_P Source

Genes: URA2, CPA2, CPA1, URA7, URA8, DCD1, URA4, HAM1, DUT1, URA1, YNK1, URA5, URA10, URA3, TRX2, RNR1, RNR4, RNR3, RNR2, CDC21, URA6, FUR1, YGK1, YBR242W